One subsystem of SRR9205841.asm1 (Gibbons-Lab/2021_microbiome_course_data), a genome-scale metabolic model of an organism or community that the file does not name: 21 reactions and 22 genes.
The model file names no subsystems; reactions are grouped by the subsystem or pathway that their identifiers have in BiGG, VMH, KEGG or MetaCyc, so a group may be only a fragment of its pathway.

1. Tetrahydrodipicolinate acetyltransferase, EC 2.3.1.-, 2.3.1.89
   Acetyl-CoA + H2O + 2,3,4,5-Tetrahydrodipicolinate ⇌ N Acetyl L 2 amino 6 oxopimelate + CoA  (cytosol)
   Genes: k141_226_132 or k141_450_74

2. Acetyl L L diaminopimelate aminotransferase
   N Acetyl L 2 amino 6 oxopimelate + L-Glutamate → N6 Acetyl LL 2 6 diaminopimelate + 2-Oxoglutarate  (cytosol)
   Genes: k141_273_5

3. N6 acetyl LL 2 6 diaminoheptanedioate amidohydrolase
   N6 Acetyl LL 2 6 diaminopimelate + H2O ⇌ LL-2,6-Diaminoheptanedioate + Acetate  (cytosol)
   Genes: k141_480_78

4. Histidinol phosphate transaminase, EC 2.6.1.9
   L-Glutamate + 3-(Imidazol-4-yl)-2-oxopropyl phosphate ⇌ 2-Oxoglutarate + L-Histidinol phosphate  (cytosol)
   Genes: k141_180_28

5. Ornithine transaminase, EC 2.6.1.13
   2-Oxoglutarate + L Ornithine → L-Glutamate 5-semialdehyde + L-Glutamate  (cytosol)
   Genes: k141_194_24

6. Gamma glutamyltransferase, EC 3.4.19.13
   Reduced glutathione + H2O ⇌ Cys Gly + L-Glutamate  (extracellular space)
   Genes: k141_31_129

7. 3 hydroxyisobutyrate dehydrogenase
   3-Hydroxy-2-methylpropanoate + NAD+ → 2-Methyl-3-oxopropanoate + H+ + NADH  (cytosol)
   Genes: k141_12_23 or k141_194_65

8. Imidazole glycerol 3 phosphate synthase, EC 2.4.2.-, 4.1.3.-
   L-Glutamine + 5-[(5-phospho-1-deoxyribulos-1-ylamino)methylideneamino]-1-(5-phosphoribosyl)imidazole-4-carboxamide → 5-Amino-1-(5-Phospho-D-ribosyl)imidazole-4-carboxamide + D-erythro-1-(Imidazol-4-yl)glycerol 3-phosphate + L-Glutamate + H+  (cytosol)
   Genes: k141_226_22 or (k141_226_22 and k141_478_22)

9. Imidazoleglycerol phosphate dehydratase, EC 4.2.1.19
   D-erythro-1-(Imidazol-4-yl)glycerol 3-phosphate → H2O + 3-(Imidazol-4-yl)-2-oxopropyl phosphate  (cytosol)
   Genes: k141_180_29 or k141_434_23

10. Imidazolonepropionase, EC 3.5.2.7
   4-Imidazolone-5-propanoate + H2O → N-Formimidoyl-L-glutamate  (cytosol)
   Genes: k141_244_68

11. Formimidoylglutamase, EC 3.5.3.8
   N-Formimidoyl-L-glutamate + H2O → Formamide + L-Glutamate  (cytosol)
   Genes: k141_467_25

12. Methylmalonate semialdehyde dehydrogenase  acylating
   CoA + S Methylmalonate semialdehyde + NAD+ → CO2 + NADH + Propanoyl-CoA  (cytosol)
   Genes: k141_91_407

13. Ornithine carbamoyltransferase, EC 2.1.3.3
   Carbamoyl phosphate + L Ornithine ⇌ L-Citrulline + H+ + Phosphate  (cytosol)
   Genes: k141_281_95

14. Phosphoribosyl AMP cyclohydrolase, EC 3.5.4.19
   H2O + 1-(5-Phosphoribosyl)-AMP → 1-(5-Phosphoribosyl)-5-[(5-phosphoribosylamino)methylideneamino]imidazole-4-carboxamide  (cytosol)
   Genes: k141_226_21

15. O succinylhomoserine lyase  methanethiol, EC 4.2.99.9
   Methanethiol + O-Succinyl-L-homoserine → H+ + L-Methionine + Succinate  (cytosol)
   Genes: k141_234_12

16. L methionine R oxide  H2O2
   Hydrogen peroxide + L-Methionine → H2O + L methionine R oxide  (cytosol)
   Genes: k141_13_64

17. L methionine R oxide reductase  trdrd
   L methionine R oxide + Reduced thioredoxin → H2O + L-Methionine + Oxidized thioredoxin  (cytosol)
   Genes: k141_13_64

18. L methionine S oxide reductase  H2O2
   Hydrogen peroxide + L-Methionine → H2O + L Methionine S oxide  (cytosol)
   Genes: k141_15_14

19. L methionine S oxide reductase  trdrd, EC 1.8.4.13, 1.8.4.14
   L Methionine S oxide + Reduced thioredoxin → H2O + L-Methionine + Oxidized thioredoxin  (cytosol)
   Genes: k141_13_64 or k141_15_14

20. Tryptophanase  L cysteine, EC 4.4.1.1, 4.4.1.28, 4.4.1.8
   L-Cysteine + H2O → Hydrogen sulfide + Ammonium + Pyruvate  (cytosol)
   Genes: k141_234_12

21. 2 keto 4 methylthiobutyrate transamination
   2-keto-4-methylthiobutyrate + L-Aspartate → L-Methionine + Oxaloacetate  (cytosol)
   Genes: k141_222_56

Genes: k141_480_78, k141_226_132, k141_450_74, k141_273_5, k141_467_25, k141_31_129, k141_12_23, k141_194_65, k141_180_28, k141_226_22, k141_478_22, k141_180_29, k141_434_23, k141_244_68, k141_13_64, k141_15_14, k141_91_407, k141_281_95, k141_194_24, k141_226_21, k141_234_12, k141_222_56

Subsystem: Amino acids and related molecules